# Carbon metabolism - Cupriavidus pinatubonensis JMP134
KEGG pathway reu01200
Organism: Cupriavidus pinatubonensis JMP134 (Prokaryotes > Bacteria > Betaproteobacteria > Cupriavidus)
Projected from a reference pathway through KEGG orthologs, so not all of it need apply to this organism.
Class: Pathway map

Citrate cycle (TCA cycle, Krebs cycle) (module M00009, complete in this genome)
1) Acetyl-CoA + Oxaloacetate <=> Citrate. Citrate + CoA <=> Acetyl-CoA + H2O + Oxaloacetate (R00351, EC 2.3.3.1, 2.3.3.5). Catalysed by citrate synthase: Reut_A1194, Reut_A1760, Reut_A2320, Reut_B3867, Reut_B4697, Reut_C6294, Reut_C6318, Reut_C6352; 2-methylcitrate synthase: Reut_A1809, Reut_A2329.
2) Citrate => Isocitrate. Citrate <=> cis-Aconitate + H2O (R01325, EC 4.2.1.3). Catalysed by aconitate hydratase 2 / 2-methylisocitrate dehydratase: Reut_B3464; aconitate hydratase A / 2-methylisocitrate dehydratase: Reut_A2331. Then: Isocitrate <=> cis-Aconitate + H2O (R01900, EC 4.2.1.3). Catalysed by aconitate hydratase 2 / 2-methylisocitrate dehydratase: Reut_B3464; aconitate hydratase A / 2-methylisocitrate dehydratase: Reut_A2331. Alternatively: Citrate <=> Isocitrate (R01324, EC 4.2.1.3). Catalysed by aconitate hydratase 2 / 2-methylisocitrate dehydratase: Reut_B3464; aconitate hydratase A / 2-methylisocitrate dehydratase: Reut_A2331.
3) Isocitrate => 2-Oxoglutarate. Isocitrate + NADP+ <=> Oxalosuccinate + NADPH + H+ (R01899, EC 1.1.1.42). Catalysed by isocitrate dehydrogenase: Reut_A2756, Reut_B4201. Then: Oxalosuccinate <=> 2-Oxoglutarate + CO2 (R00268, EC 1.1.1.42). Catalysed by isocitrate dehydrogenase: Reut_A2756, Reut_B4201. Alternatively: Isocitrate + NADP+ <=> 2-Oxoglutarate + CO2 + NADPH + H+ (R00267, EC 1.1.1.42). Catalysed by isocitrate dehydrogenase: Reut_A2756, Reut_B4201.
4) 2-Oxoglutarate + Enzyme N6-(lipoyl)lysine => [Dihydrolipoyllysine-residue succinyltransferase] S-succinyldihydrolipoyllysine. 2-Oxoglutarate + Thiamin diphosphate <=> 3-Carboxy-1-hydroxypropyl-ThPP + CO2 (R00621, EC 1.2.4.2). Catalysed by 2-oxoglutarate dehydrogenase E1 component: Reut_A2047, Reut_B4481. Then: 3-Carboxy-1-hydroxypropyl-ThPP + Enzyme N6-(lipoyl)lysine <=> [Dihydrolipoyllysine-residue succinyltransferase] S-succinyldihydrolipoyllysine + Thiamin diphosphate (R03316, EC 1.2.4.2). Catalysed by 2-oxoglutarate dehydrogenase E1 component: Reut_A2047, Reut_B4481. Alternatively: 2-Oxoglutarate + Enzyme N6-(lipoyl)lysine <=> [Dihydrolipoyllysine-residue succinyltransferase] S-succinyldihydrolipoyllysine + CO2 (R01700, EC 1.2.4.2). Catalysed by 2-oxoglutarate dehydrogenase E1 component: Reut_A2047, Reut_B4481.
5) [Dihydrolipoyllysine-residue succinyltransferase] S-succinyldihydrolipoyllysine => Succinyl-CoA + Enzyme N6-(dihydrolipoyl)lysine. Succinyl-CoA + Enzyme N6-(dihydrolipoyl)lysine <=> CoA + [Dihydrolipoyllysine-residue succinyltransferase] S-succinyldihydrolipoyllysine (R02570, EC 2.3.1.61). Catalysed by 2-oxoglutarate dehydrogenase E2 component (dihydrolipoamide succinyltransferase): Reut_A2046.
6) Enzyme N6-(dihydrolipoyl)lysine => Enzyme N6-(lipoyl)lysine. Enzyme N6-(dihydrolipoyl)lysine + NAD+ <=> Enzyme N6-(lipoyl)lysine + NADH + H+ (R07618, EC 1.8.1.4). Catalysed by dihydrolipoyl dehydrogenase: Reut_A1306, Reut_A2045, Reut_B4451.
7) Succinyl-CoA <=> Succinate. ATP + Succinate + CoA <=> ADP + Orthophosphate + Succinyl-CoA (R00405, EC 6.2.1.5). Catalysed by succinyl-CoA synthetase alpha subunit: Reut_A0531; succinyl-CoA synthetase beta subunit: Reut_A0530. Alternatively: Succinyl-CoA + Acetate <=> Acetyl-CoA + Succinate (R10343, EC 2.8.3.18). Catalysed by succinyl-CoA:acetate CoA-transferase: Reut_A1290.
8) Succinate <=> Fumarate. Quinone + Succinate <=> Hydroquinone + Fumarate (R02164, EC 1.3.5.1). Catalysed by succinate dehydrogenase flavoprotein subunit: Reut_A2323; succinate dehydrogenase iron-sulfur subunit: Reut_A2322; succinate dehydrogenase cytochrome b subunit: Reut_A2325; succinate dehydrogenase membrane anchor subunit: Reut_A2324.
9) Fumarate <=> (S)-Malate. (S)-Malate <=> Fumarate + H2O (R01082, EC 4.2.1.2). Catalysed by fumarate hydratase, class I: Reut_A2232; fumarate hydratase, class II: Reut_B5517.
10) (S)-Malate <=> Oxaloacetate. (S)-Malate + NAD+ <=> Oxaloacetate + NADH + H+ (R00342, EC 1.1.1.37). Catalysed by malate dehydrogenase: Reut_A2327.

Glycolysis, core module involving three-carbon compounds (module M00002, complete in this genome)
1) Glycerone phosphate <=> D-Glyceraldehyde 3-phosphate. D-Glyceraldehyde 3-phosphate <=> Glycerone phosphate (R01015, EC 5.3.1.1). Catalysed by triosephosphate isomerase (TIM): Reut_A0959.
2) D-Glyceraldehyde 3-phosphate <=> 3-Phospho-D-glyceroyl phosphate. D-Glyceraldehyde 3-phosphate + Orthophosphate + NAD+ <=> 3-Phospho-D-glyceroyl phosphate + NADH + H+ (R01061, EC 1.2.1.12). Catalysed by glyceraldehyde 3-phosphate dehydrogenase (phosphorylating): Reut_A2840, Reut_B4995.
3) 3-Phospho-D-glyceroyl phosphate <=> 3-Phospho-D-glycerate. ATP + 3-Phospho-D-glycerate <=> ADP + 3-Phospho-D-glyceroyl phosphate (R01512, EC 2.7.2.3). Catalysed by phosphoglycerate kinase: Reut_A0559.
4) 3-Phospho-D-glycerate <=> 2-Phospho-D-glycerate. 2-Phospho-D-glycerate <=> 3-Phospho-D-glycerate (R01518, EC 5.4.2.11). Catalysed by 2,3-bisphosphoglycerate-dependent phosphoglycerate mutase: Reut_A0304; 2,3-bisphosphoglycerate-dependent phosphoglycerate mutase: Reut_A0479.
5) 2-Phospho-D-glycerate <=> Phosphoenolpyruvate. 2-Phospho-D-glycerate <=> Phosphoenolpyruvate + H2O (R00658, EC 4.2.1.11). Catalysed by enolase 1/2/3: Reut_A1091.
6) Phosphoenolpyruvate => Pyruvate. ATP + Pyruvate <=> ADP + Phosphoenolpyruvate (R00200, EC 2.7.1.40). Catalysed by pyruvate kinase: Reut_A0558, Reut_A3295.

Methylcitrate cycle (module M00982, complete in this genome)
1) Oxaloacetate + Propanoyl-CoA <=> 2-Methylcitrate. 2-Methylcitrate + CoA <=> Propanoyl-CoA + Oxaloacetate + H2O (R00931, EC 2.3.3.5). Catalysed by 2-methylcitrate synthase: Reut_A1809, Reut_A2329.
2) 2-Methylcitrate => 2-Methyl-trans-aconitate. 2-Methylcitrate <=> 2-Methyl-trans-aconitate + H2O (R11263, EC 4.2.1.117). Catalysed by 2-methylcitrate dehydratase (2-methyl-trans-aconitate forming): Reut_A1810.
3) 2-Methyl-trans-aconitate <=> (Z)-But-2-ene-1,2,3-tricarboxylate (R11264, EC 5.3.3.-). Catalysed by 2-methylaconitate isomerase: Reut_A1811.
4) (Z)-But-2-ene-1,2,3-tricarboxylate <=> (2S,3R)-3-Hydroxybutane-1,2,3-tricarboxylate. (2S,3R)-3-Hydroxybutane-1,2,3-tricarboxylate <=> (Z)-But-2-ene-1,2,3-tricarboxylate + H2O (R04425, EC 4.2.1.99). Catalysed by aconitate hydratase 2 / 2-methylisocitrate dehydratase: Reut_B3464; aconitate hydratase A / 2-methylisocitrate dehydratase: Reut_A2331.
5) (2S,3R)-3-Hydroxybutane-1,2,3-tricarboxylate <=> Succinate. (2S,3R)-3-Hydroxybutane-1,2,3-tricarboxylate <=> Pyruvate + Succinate (R00409, EC 4.1.3.30). Catalysed by isocitrate/methylisocitrate lyase: Reut_A0384, Reut_A1961; methylisocitrate lyase: Reut_A1808.
6) Succinate <=> Fumarate. Reaction R02164 (Reut_A2323, Reut_A2322, Reut_A2325, Reut_A2324), as in step 8 of module M00009.
7) Fumarate <=> (S)-Malate. Reaction R01082 (Reut_A2232, Reut_B5517), as in step 9 of module M00009.
8) (S)-Malate <=> Oxaloacetate. Reaction R00342 (Reut_A2327), as in step 10 of module M00009.

Pentose phosphate pathway, non-oxidative phase, fructose-6P => ribose-5P (module M00007, complete in this genome)
1) D-Fructose 6-phosphate + D-Glyceraldehyde 3-phosphate <=> D-Erythrose 4-phosphate + D-Xylulose 5-phosphate (R01067, EC 2.2.1.1). Catalysed by transketolase: Reut_A2841, Reut_B4777, Reut_B4778.
2) D-Erythrose 4-phosphate + D-Fructose 6-phosphate <=> Sedoheptulose 7-phosphate + D-Glyceraldehyde 3-phosphate. Sedoheptulose 7-phosphate + D-Glyceraldehyde 3-phosphate <=> D-Erythrose 4-phosphate + D-Fructose 6-phosphate (R08575, EC 2.2.1.2). Catalysed by transaldolase: Reut_A2069.
3) Sedoheptulose 7-phosphate + D-Glyceraldehyde 3-phosphate <=> D-Ribose 5-phosphate + D-Xylulose 5-phosphate (R01641, EC 2.2.1.1). Catalysed by transketolase: Reut_A2841, Reut_B4777, Reut_B4778.
4) D-Xylulose 5-phosphate <=> D-Ribulose 5-phosphate. D-Ribulose 5-phosphate <=> D-Xylulose 5-phosphate (R01529, EC 5.1.3.1). Catalysed by ribulose-phosphate 3-epimerase: Reut_A3021.
5) D-Ribulose 5-phosphate <=> D-Ribose 5-phosphate. D-Ribose 5-phosphate <=> D-Ribulose 5-phosphate (R01056, EC 5.3.1.6). Catalysed by ribose 5-phosphate isomerase A: Reut_A2068.

Glyoxylate cycle (module M00012, complete in this genome)
1) Acetyl-CoA + Oxaloacetate <=> Citrate. Reaction R00351 (Reut_A1194, Reut_A1760, Reut_A2320, Reut_B3867, Reut_B4697, Reut_C6294, Reut_C6318, Reut_C6352, Reut_A1809, Reut_A2329), as in step 1 of module M00009.
2) Citrate => cis-Aconitate. Reaction R01325 (Reut_B3464, Reut_A2331), as in step 2 of module M00009.
3) cis-Aconitate => Isocitrate. Reaction R01900 (Reut_B3464, Reut_A2331), as in step 2 of module M00009.
4) Isocitrate => Glyoxylate. Isocitrate <=> Succinate + Glyoxylate (R00479, EC 4.1.3.1). Catalysed by isocitrate/methylisocitrate lyase: Reut_A0384, Reut_A1961.
5) Acetyl-CoA + Glyoxylate <=> (S)-Malate. (S)-Malate + CoA <=> Acetyl-CoA + H2O + Glyoxylate (R00472, EC 2.3.3.9). Catalysed by malate synthase: Reut_A1951.
6) (S)-Malate <=> Oxaloacetate. Reaction R00342 (Reut_A2327), as in step 10 of module M00009.

Entner-Doudoroff pathway, glucose-6P => glyceraldehyde-3P + pyruvate (module M00008, complete in this genome)
1) beta-D-Glucose 6-phosphate => D-Glucono-1,5-lactone 6-phosphate. beta-D-Glucose 6-phosphate + NADP+ <=> D-Glucono-1,5-lactone 6-phosphate + NADPH + H+ (R02736, EC 1.1.1.363, 1.1.1.49). Catalysed by glucose-6-phosphate 1-dehydrogenase: Reut_A1650, Reut_B5329.
2) D-Glucono-1,5-lactone 6-phosphate => 6-Phospho-D-gluconate. D-Glucono-1,5-lactone 6-phosphate + H2O <=> 6-Phospho-D-gluconate (R02035, EC 3.1.1.31). Catalysed by 6-phosphogluconolactonase: Reut_B4086, Reut_B5328.
3) 6-Phospho-D-gluconate => 2-Dehydro-3-deoxy-6-phospho-D-gluconate. 6-Phospho-D-gluconate <=> 2-Dehydro-3-deoxy-6-phospho-D-gluconate + H2O (R02036, EC 4.2.1.12). Catalysed by phosphogluconate dehydratase: Reut_A1081, Reut_B5330.
4) 2-Dehydro-3-deoxy-6-phospho-D-gluconate <=> D-Glyceraldehyde 3-phosphate + Pyruvate (R05605, EC 4.1.2.14). Catalysed by 2-dehydro-3-deoxyphosphogluconate aldolase / (4S)-4-hydroxy-2-oxoglutarate aldolase: Reut_B4024.

Glycine cleavage system (module M00621, complete in this genome)
1) Glycine + Lipoylprotein <=> [Protein]-S8-aminomethyldihydrolipoyllysine + CO2 (R03425, EC 1.4.4.2). Catalysed by glycine cleavage system P protein (glycine dehydrogenase): Reut_A3331.
2) [Protein]-S8-aminomethyldihydrolipoyllysine + Tetrahydrofolate <=> Dihydrolipoylprotein + 5,10-Methylenetetrahydrofolate + Ammonia (R04125, EC 2.1.2.10). Catalysed by glycine cleavage system T protein (aminomethyltransferase): Reut_A3329, Reut_B4806.
3) Dihydrolipoylprotein => Lipoylprotein. Dihydrolipoylprotein + NAD+ <=> Lipoylprotein + NADH + H+ (R03815, EC 1.8.1.4). Catalysed by dihydrolipoyl dehydrogenase: Reut_A1306, Reut_A2045, Reut_B4451.
4) From the substrate of step 2: Glycine + Tetrahydrofolate => Ammonia + 5,10-Methylenetetrahydrofolate. Glycine + Tetrahydrofolate + NAD+ <=> 5,10-Methylenetetrahydrofolate + Ammonia + CO2 + NADH + H+ (R01221, EC 1.4.1.27). Catalysed by glycine cleavage system P protein (glycine dehydrogenase): Reut_A3331; dihydrolipoyl dehydrogenase: Reut_A1306, Reut_A2045, Reut_B4451; glycine cleavage system T protein (aminomethyltransferase): Reut_A3329, Reut_B4806; glycine cleavage system H protein: Reut_A3330.

Serine biosynthesis, glycerate-3P => serine (module M00020, complete in this genome)
1) 3-Phospho-D-glycerate => 3-Phosphonooxypyruvate. 3-Phospho-D-glycerate + NAD+ <=> 3-Phosphonooxypyruvate + NADH + H+ (R01513, EC 1.1.1.95). Catalysed by D-3-phosphoglycerate dehydrogenase / 2-oxoglutarate reductase: Reut_A3421, Reut_B4615, Reut_B4747, Reut_C5898.
2) 3-Phosphonooxypyruvate => O-Phospho-L-serine. O-Phospho-L-serine + 2-Oxoglutarate <=> 3-Phosphonooxypyruvate + L-Glutamate (R04173, EC 2.6.1.52). Catalysed by phosphoserine aminotransferase: Reut_A2576.
3) O-Phospho-L-serine => L-Serine. O-Phospho-L-serine + H2O <=> L-Serine + Orthophosphate (R00582, EC 3.1.3.3). Catalysed by phosphoserine phosphatase: Reut_A1357.

Cysteine biosynthesis, serine => cysteine (module M00021, complete in this genome)
1) L-Serine => O-Acetyl-L-serine. L-Serine + Acetyl-CoA <=> O-Acetyl-L-serine + CoA (R00586, EC 2.3.1.30). Catalysed by serine O-acetyltransferase: Reut_A1117.
2) O-Acetyl-L-serine + Hydrogen sulfide => L-Cysteine. O-Acetyl-L-serine + Hydrogen sulfide <=> L-Cysteine + Acetate (R00897, EC 2.5.1.47). Catalysed by cysteine synthase: Reut_A1804, Reut_A2337, Reut_B4743.

Phosphate acetyltransferase-acetate kinase pathway, acetyl-CoA => acetate (module M00579, complete in this genome)
1) Acetyl-CoA <=> Acetyl phosphate. Acetyl-CoA + Orthophosphate <=> CoA + Acetyl phosphate (R00230, EC 2.3.1.8). Catalysed by phosphate acetyltransferase: Reut_A0626, Reut_A1202, Reut_B3772.
2) Acetyl phosphate <=> Acetate. ATP + Acetate <=> ADP + Acetyl phosphate (R00315, EC 2.7.2.1). Catalysed by acetate kinase: Reut_A0625, Reut_A1203.

Reductive pentose phosphate cycle (Calvin cycle) (module M00165, partly present)
1) CO2 + D-Ribulose 1,5-bisphosphate => 3-Phospho-D-glycerate. Reaction R00024. No gene is listed for this step.
2) 3-Phospho-D-glycerate <=> 3-Phospho-D-glyceroyl phosphate. Reaction R01512 (Reut_A0559), as in step 3 of module M00002.
3) 3-Phospho-D-glyceroyl phosphate <=> D-Glyceraldehyde 3-phosphate. Reaction R01061 (Reut_A2840, Reut_B4995), as in step 2 of module M00002.
4) D-Glyceraldehyde 3-phosphate <=> Glycerone phosphate. Reaction R01015 (Reut_A0959), as in step 1 of module M00002.
5) D-Glyceraldehyde 3-phosphate + Glycerone phosphate <=> D-Fructose 1,6-bisphosphate. D-Fructose 1,6-bisphosphate <=> Glycerone phosphate + D-Glyceraldehyde 3-phosphate (R01068, EC 4.1.2.13). Catalysed by fructose-bisphosphate aldolase, class I: Reut_B4512; fructose-bisphosphate aldolase, class II: Reut_A0557.
6) D-Fructose 1,6-bisphosphate => D-Fructose 6-phosphate. D-Fructose 1,6-bisphosphate + H2O <=> D-Fructose 6-phosphate + Orthophosphate (R00762, EC 3.1.3.11). Catalysed by fructose-1,6-bisphosphatase I: Reut_A2444.
7) D-Fructose 6-phosphate + D-Glyceraldehyde 3-phosphate <=> D-Erythrose 4-phosphate + D-Xylulose 5-phosphate. Reaction R01067 (Reut_A2841, Reut_B4777, Reut_B4778), as in step 1 of module M00007.
8) D-Erythrose 4-phosphate + Glycerone phosphate => Sedoheptulose 1,7-bisphosphate. Sedoheptulose 1,7-bisphosphate <=> Glycerone phosphate + D-Erythrose 4-phosphate (R01829, EC 4.1.2.13). Catalysed by fructose-bisphosphate aldolase, class I: Reut_B4512; fructose-bisphosphate aldolase, class II: Reut_A0557.
9) From the product of step 7: D-Erythrose 4-phosphate + D-Fructose 6-phosphate <=> Sedoheptulose 7-phosphate + D-Glyceraldehyde 3-phosphate. Reaction R08575 (Reut_A2069), as in step 2 of module M00007.
10) From the product of step 8: Sedoheptulose 1,7-bisphosphate => Sedoheptulose 7-phosphate. Reaction R01845. No gene is listed for this step.
11) Sedoheptulose 7-phosphate + D-Glyceraldehyde 3-phosphate <=> D-Ribose 5-phosphate + D-Xylulose 5-phosphate. Reaction R01641 (Reut_A2841, Reut_B4777, Reut_B4778), as in step 3 of module M00007.
12) D-Ribose 5-phosphate <=> D-Ribulose 5-phosphate. Reaction R01056 (Reut_A2068), as in step 5 of module M00007.
13) From the product of step 11: D-Xylulose 5-phosphate <=> D-Ribulose 5-phosphate. Reaction R01529 (Reut_A3021), as in step 4 of module M00007.
14) D-Ribulose 5-phosphate => D-Ribulose 1,5-bisphosphate. Reaction R01523. No gene is listed for this step.

Pentose phosphate pathway (Pentose phosphate cycle) (module M00004, partly present)
1) beta-D-Glucose 6-phosphate => D-Glucono-1,5-lactone 6-phosphate. Reaction R02736 (Reut_A1650, Reut_B5329), as in step 1 of module M00008. Alternatively: beta-D-Glucose 6-phosphate + NAD+ <=> D-Glucono-1,5-lactone 6-phosphate + NADH + H+ (R10907, EC 1.1.1.363). Catalysed by glucose-6-phosphate 1-dehydrogenase: Reut_A1650, Reut_B5329.
2) D-Glucono-1,5-lactone 6-phosphate => 6-Phospho-D-gluconate. Reaction R02035 (Reut_B4086, Reut_B5328), as in step 2 of module M00008.
3) 6-Phospho-D-gluconate => D-Ribulose 5-phosphate. Reaction R01528 or R10221. No gene is listed for this step.
4) D-Ribulose 5-phosphate <=> D-Xylulose 5-phosphate. Reaction R01529 (Reut_A3021), as in step 4 of module M00007.
5) From the product of step 3: D-Ribulose 5-phosphate <=> D-Ribose 5-phosphate. Reaction R01056 (Reut_A2068), as in step 5 of module M00007.
6) D-Ribose 5-phosphate + D-Xylulose 5-phosphate <=> Sedoheptulose 7-phosphate + D-Glyceraldehyde 3-phosphate. Reaction R01641 (Reut_A2841, Reut_B4777, Reut_B4778), as in step 3 of module M00007.
7) Sedoheptulose 7-phosphate + D-Glyceraldehyde 3-phosphate <=> D-Erythrose 4-phosphate + D-Fructose 6-phosphate. Reaction R08575 (Reut_A2069), as in step 2 of module M00007.
8) D-Erythrose 4-phosphate + D-Xylulose 5-phosphate <=> D-Fructose 6-phosphate + D-Glyceraldehyde 3-phosphate. Reaction R01067 (Reut_A2841, Reut_B4777, Reut_B4778), as in step 1 of module M00007.
9) D-Fructose 6-phosphate <=> alpha-D-Glucose 6-phosphate. alpha-D-Glucose 6-phosphate <=> D-Fructose 6-phosphate (R13199, EC 5.3.1.9). Catalysed by glucose-6-phosphate isomerase: Reut_A1386, Reut_A1649.
10) alpha-D-Glucose 6-phosphate <=> beta-D-Glucose 6-phosphate (R02739, EC 5.3.1.9). Catalysed by glucose-6-phosphate isomerase: Reut_A1386, Reut_A1649.

Reductive citrate cycle (Arnon-Buchanan cycle) (module M00173, partly present)
1) Acetyl-CoA <=> Pyruvate. Reaction R01196 or R10866. No gene is listed for this step.
2) Pyruvate => Phosphoenolpyruvate. ATP + Pyruvate + H2O <=> AMP + Phosphoenolpyruvate + Orthophosphate (R00199, EC 2.7.9.2). Catalysed by pyruvate, water dikinase: Reut_A1162, Reut_A1864.
3) Phosphoenolpyruvate => Oxaloacetate. Orthophosphate + Oxaloacetate <=> H2O + Phosphoenolpyruvate + CO2 (R00345, EC 4.1.1.31). Catalysed by phosphoenolpyruvate carboxylase: Reut_A0699.
* Alternative to steps 2-3: Pyruvate => Oxaloacetate. ATP + Pyruvate + HCO3- <=> ADP + Orthophosphate + Oxaloacetate (R00344, EC 6.4.1.1). Catalysed by pyruvate carboxylase: Reut_B4717.
4) Oxaloacetate <=> (S)-Malate. Reaction R00342 (Reut_A2327), as in step 10 of module M00009.
5) (S)-Malate <=> Fumarate. Reaction R01082 (Reut_A2232, Reut_B5517), as in step 9 of module M00009.
6) Fumarate <=> Succinate. Reaction R02164 (Reut_A2323, Reut_A2322, Reut_A2325, Reut_A2324), as in step 8 of module M00009.
7) Succinate <=> Succinyl-CoA. Reaction R00405 (Reut_A0531, Reut_A0530), as in step 7 of module M00009.
8) Succinyl-CoA <=> 2-Oxoglutarate. Reaction R01197. No gene is listed for this step.
9) 2-Oxoglutarate <=> Isocitrate. Reaction R00267 (Reut_A2756, Reut_B4201), as in step 3 of module M00009.
10) Isocitrate => cis-Aconitate. Reaction R01900 (Reut_B3464, Reut_A2331), as in step 2 of module M00009.
11) cis-Aconitate => Citrate. Reaction R01325 (Reut_B3464, Reut_A2331), as in step 2 of module M00009.
12) Citrate => (3S)-Citryl-CoA. Reaction R01322. No gene is listed for this step.
13) (3S)-Citryl-CoA => Oxaloacetate + Acetyl-CoA. Reaction R00354. No gene is listed for this step.

Formaldehyde assimilation, serine pathway (module M00346, partly present)
1) Glycine => L-Serine. 5,10-Methylenetetrahydrofolate + Glycine + H2O <=> Tetrahydrofolate + L-Serine (R00945, EC 2.1.2.1). Catalysed by glycine hydroxymethyltransferase: Reut_A0790, Reut_B4822.
2) L-Serine => Hydroxypyruvate. L-Serine + Glyoxylate <=> Hydroxypyruvate + Glycine (R00588, EC 2.6.1.45). Catalysed by alanine-glyoxylate transaminase / serine-glyoxylate transaminase / serine-pyruvate transaminase: Reut_B5140.
3) Hydroxypyruvate => D-Glycerate. Reaction R01388. No gene is listed for this step.
4) D-Glycerate => 2-Phospho-D-glycerate. D-Glycerate + ATP <=> 2-Phospho-D-glycerate + ADP (R08572, EC 2.7.1.165). Catalysed by glycerate 2-kinase: Reut_A0463, Reut_A3294.
5) 2-Phospho-D-glycerate <=> Phosphoenolpyruvate. Reaction R00658 (Reut_A1091), as in step 5 of module M00002.
6) Phosphoenolpyruvate => Oxaloacetate. Reaction R00345 (Reut_A0699), as in step 3 of module M00173.
7) Oxaloacetate <=> (S)-Malate. Reaction R00342 (Reut_A2327), as in step 10 of module M00009.
8) (S)-Malate => L-Malyl-CoA. Reaction R01256. No gene is listed for this step.
9) L-Malyl-CoA <=> Glyoxylate. Reaction R00473. No gene is listed for this step.
10) Glyoxylate => Glycine. Reaction R00588 (Reut_B5140), as in step 2 of module M00346.

Further reactions
* Acetyl-CoA => Malonyl-CoA. ATP + Acetyl-CoA + HCO3- <=> ADP + Orthophosphate + Malonyl-CoA (R00742, EC 6.4.1.2). Catalysed by acetyl-CoA carboxylase, biotin carboxylase subunit: Reut_A2866; acetyl-CoA carboxylase carboxyl transferase subunit alpha: Reut_A1124; acetyl-CoA carboxylase carboxyl transferase subunit beta: Reut_A2303; acetyl-CoA carboxylase biotin carboxyl carrier protein: Reut_A2865; acetyl-CoA/propionyl-CoA/long-chain acyl-CoA carboxylase, biotin carboxylase, biotin carboxyl carrier protein: Reut_A2451.
* Propanoyl-CoA => (S)-Methylmalonyl-CoA. ATP + Propanoyl-CoA + HCO3- <=> ADP + Orthophosphate + (S)-Methylmalonyl-CoA (R01859, EC 6.4.1.3). Catalysed by acetyl-CoA/propionyl-CoA/long-chain acyl-CoA carboxylase, biotin carboxylase, biotin carboxyl carrier protein: Reut_A2451.
* L-erythro-3-Methylmalyl-CoA <=> 2-Methylfumaryl-CoA. L-erythro-3-Methylmalyl-CoA <=> 2-Methylfumaryl-CoA + H2O (R05076, EC 4.2.1.148). Catalysed by 2-methylfumaryl-CoA hydratase: Reut_B4149.
* 3-Methylfumaryl-CoA => (3S)-Citramalyl-CoA. 3-Methylfumaryl-CoA + H2O <=> (3S)-Citramalyl-CoA (R09282, EC 4.2.1.153). Catalysed by 3-methylfumaryl-CoA hydratase: Reut_B3538.
* Crotonoyl-CoA <=> (S)-3-Hydroxybutanoyl-CoA. (S)-3-Hydroxybutanoyl-CoA <=> Crotonoyl-CoA + H2O (R03026, EC 4.2.1.150). Catalysed by short-chain-enoyl-CoA hydratase: Reut_A1906, Reut_C6106.
* (S)-3-Hydroxybutanoyl-CoA <=> Acetoacetyl-CoA. (S)-3-Hydroxybutanoyl-CoA + NAD+ <=> Acetoacetyl-CoA + NADH + H+ (R01975, EC 1.1.1.35). Catalysed by 3-hydroxyacyl-CoA dehydrogenase: Reut_A0447, Reut_A1405, Reut_B3873, Reut_B4799.
* Acetoacetyl-CoA <=> Acetyl-CoA. 2 Acetyl-CoA <=> CoA + Acetoacetyl-CoA (R00238, EC 2.3.1.9). Catalysed by acetyl-CoA C-acetyltransferase: Reut_A0138, Reut_A1348, Reut_A1353, Reut_B3829, Reut_B4152, Reut_B4561, Reut_B4565, Reut_B4738, Reut_B4787, Reut_C5943.
* Acetoacetyl-CoA <=> (R)-3-Hydroxybutanoyl-CoA. (R)-3-Hydroxybutanoyl-CoA + NADP+ <=> Acetoacetyl-CoA + NADPH + H+ (R01977, EC 1.1.1.36). Catalysed by acetoacetyl-CoA reductase: Reut_A1349, Reut_B3865, Reut_B4127, Reut_C6018.
* (R)-3-Hydroxybutanoyl-CoA <=> Crotonoyl-CoA. (R)-3-Hydroxybutanoyl-CoA <=> Crotonoyl-CoA + H2O (R03027, EC 4.2.1.55). Catalysed by 3-hydroxybutyryl-CoA dehydratase: Reut_C6351, Reut_C6428.
* alpha-D-Glucose => alpha-D-Glucose 6-phosphate. ATP + alpha-D-Glucose <=> ADP + alpha-D-Glucose 6-phosphate (R01786, EC 2.7.1.2). Catalysed by glucokinase: Reut_B5327.
* Glyoxylate + L-Glutamate => 2-Oxoglutarate + Glycine. Glycine + 2-Oxoglutarate <=> Glyoxylate + L-Glutamate (R00372, EC 2.6.1.44). Catalysed by alanine-glyoxylate transaminase / serine-glyoxylate transaminase / serine-pyruvate transaminase: Reut_B5140.
* Glyoxylate => Glycine. L-Alanine + Glyoxylate <=> Pyruvate + Glycine (R00369, EC 2.6.1.44). Catalysed by alanine-glyoxylate transaminase / serine-glyoxylate transaminase / serine-pyruvate transaminase: Reut_B5140.
* Acetate => Acetyl-CoA. ATP + Acetate + CoA <=> AMP + Diphosphate + Acetyl-CoA (R00235, EC 6.2.1.1). Catalysed by acetyl-CoA synthetase: Reut_A1097, Reut_A1821, Reut_A2229, Reut_B4371.
* 10-Formyltetrahydrofolate => 5,10-Methenyltetrahydrofolate. 5,10-Methenyltetrahydrofolate + H2O <=> 10-Formyltetrahydrofolate + H+ (R01655, EC 3.5.4.9). Catalysed by methylenetetrahydrofolate dehydrogenase (NADP+) / methenyltetrahydrofolate cyclohydrolase: Reut_A1299.
* 5,10-Methenyltetrahydrofolate => 5,10-Methylenetetrahydrofolate. 5,10-Methylenetetrahydrofolate + NADP+ <=> 5,10-Methenyltetrahydrofolate + NADPH (R01220, EC 1.5.1.5). Catalysed by methylenetetrahydrofolate dehydrogenase (NADP+) / methenyltetrahydrofolate cyclohydrolase: Reut_A1299.
* 5,10-Methylenetetrahydrofolate => 5-Methyltetrahydrofolate. 5-Methyltetrahydrofolate + NAD+ <=> 5,10-Methylenetetrahydrofolate + NADH + H+ (R07168, EC 1.5.1.54). Catalysed by methylenetetrahydrofolate reductase (NADH): Reut_A0215.
* Propanoyl-CoA => Propenoyl-CoA. Electron-transferring flavoprotein + Propanoyl-CoA <=> Reduced electron-transferring flavoprotein + Propenoyl-CoA (R04432, EC 1.3.8.1). Catalysed by butyryl-CoA dehydrogenase: Reut_A0140.
* 3-Oxopropanoate => Acetyl-CoA. 3-Oxopropanoate + CoA + NAD+ <=> Acetyl-CoA + CO2 + NADH + H+ (R00705, EC 1.2.1.18, 1.2.1.27). Catalysed by malonate-semialdehyde dehydrogenase (acetylating) / methylmalonate-semialdehyde dehydrogenase: Reut_A0249, Reut_B4258, Reut_B5828, Reut_C5960.
* 3-Oxopropanoate => Acetyl-CoA. 3-Oxopropanoate + CoA + NADP+ <=> Acetyl-CoA + CO2 + NADPH + H+ (R00706, EC 1.2.1.18). Catalysed by malonate-semialdehyde dehydrogenase (acetylating) / methylmalonate-semialdehyde dehydrogenase: Reut_A0249, Reut_B4258, Reut_B5828, Reut_C5960.
* 2-Dehydro-3-deoxy-D-gluconate => 2-Dehydro-3-deoxy-6-phospho-D-gluconate. ATP + 2-Dehydro-3-deoxy-D-gluconate <=> ADP + 2-Dehydro-3-deoxy-6-phospho-D-gluconate (R01541, EC 2.7.1.45). Catalysed by 2-dehydro-3-deoxygluconokinase: Reut_B4023.
* (S)-Malate <=> Pyruvate + CO2. (S)-Malate + NADP+ <=> Pyruvate + CO2 + NADPH + H+ (R00216, EC 1.1.1.40). Catalysed by malate dehydrogenase (oxaloacetate-decarboxylating)(NADP+): Reut_A2441, Reut_A2847.
* D-Ribose 5-phosphate <=> 5-Phospho-alpha-D-ribose 1-diphosphate. ATP + D-Ribose 5-phosphate <=> AMP + 5-Phospho-alpha-D-ribose 1-diphosphate (R01049, EC 2.7.6.1). Catalysed by ribose-phosphate pyrophosphokinase: Reut_A0342.
* 2-Oxoglutarate <=> L-Glutamate. L-Glutamate + NADP+ + H2O <=> 2-Oxoglutarate + Ammonia + NADPH + H+ (R00248, EC 1.4.1.3). Catalysed by glutamate dehydrogenase (NAD(P)+): Reut_A0456.
* Pyruvate => Acetyl-CoA. Pyruvate + CoA + NAD+ <=> Acetyl-CoA + CO2 + NADH + H+ (R00209, EC 1.2.1.104). Catalysed by pyruvate dehydrogenase E1 component: Reut_A1303, Reut_B4683; dihydrolipoyl dehydrogenase: Reut_A1306, Reut_A2045, Reut_B4451; pyruvate dehydrogenase E2 component (dihydrolipoyllysine-residue acetyltransferase): Reut_A1304, Reut_B5552.
* Succinate semialdehyde <=> 4-Hydroxybutanoic acid. 4-Hydroxybutanoic acid + NAD+ <=> Succinate semialdehyde + NADH + H+ (R01644, EC 1.1.1.61). Catalysed by 4-hydroxybutyrate dehydrogenase: Reut_A1418, Reut_C6426.
* Butanoyl-CoA => Crotonoyl-CoA. Butanoyl-CoA + FAD <=> FADH2 + Crotonoyl-CoA (R01175, EC 1.3.8.1). Catalysed by butyryl-CoA dehydrogenase: Reut_A0140.
* (S)-3-Hydroxybutanoyl-CoA <=> Acetoacetyl-CoA. (S)-3-Hydroxybutanoyl-CoA + NADP+ <=> Acetoacetyl-CoA + NADPH + H+ (R01976, EC 1.1.1.157). Catalysed by 3-hydroxybutyryl-CoA dehydrogenase: Reut_A0255, Reut_A1010, Reut_B3956, Reut_C6280, Reut_C6369.
* 2-Oxoglutarate => Succinyl-CoA. 2-Oxoglutarate + CoA + NAD+ <=> Succinyl-CoA + CO2 + NADH + H+ (R08549, EC 1.2.1.105). Catalysed by 2-oxoglutarate dehydrogenase E1 component: Reut_A2047, Reut_B4481; dihydrolipoyl dehydrogenase: Reut_A1306, Reut_A2045, Reut_B4451; 2-oxoglutarate dehydrogenase E2 component (dihydrolipoamide succinyltransferase): Reut_A2046.
* alpha-D-Glucose 6-phosphate <=> beta-D-Fructose 6-phosphate (R02740, EC 5.3.1.9). Catalysed by glucose-6-phosphate isomerase: Reut_A1386, Reut_A1649.
* L-Serine => Ammonia + Pyruvate. L-Serine <=> Pyruvate + Ammonia (R00220, EC 4.3.1.17, 4.3.1.19). Catalysed by L-serine dehydratase: Reut_A3333, Reut_B4807, Reut_B4831; threonine dehydratase: Reut_A0413, Reut_B4909; L-serine/L-threonine ammonia-lyase: Reut_C6117.
* Formate => CO2. Formate + NAD+ <=> H+ + CO2 + NADH (R00519, EC 1.17.1.9). Catalysed by formate dehydrogenase major subunit: Reut_A0619, Reut_A0682, Reut_B4651; formate dehydrogenase iron-sulfur subunit: Reut_A0618, Reut_A0683; formate dehydrogenase subunit delta: Reut_A0621; formate dehydrogenase subunit gamma: Reut_A0617, Reut_A0685; formate dehydrogenase beta subunit: Reut_B4652.
* D-Gluconic acid => 6-Phospho-D-gluconate. ATP + D-Gluconic acid <=> ADP + 6-Phospho-D-gluconate (R01737, EC 2.7.1.12). Catalysed by gluconokinase: Reut_A1082.
* Formaldehyde => Formate. S-Formylglutathione + H2O <=> Formate + Glutathione (R00527, EC 3.1.2.12). Catalysed by S-formylglutathione hydrolase: Reut_B3999.
* Formaldehyde => Formate. Formaldehyde + NAD+ + H2O <=> Formate + NADH + H+ (R00604, EC 1.2.1.46). Catalysed by glutathione-independent formaldehyde dehydrogenase: Reut_B4824.
* Formaldehyde => Formate. S-(Hydroxymethyl)glutathione + NAD+ <=> S-Formylglutathione + NADH + H+ (R06983, EC 1.1.1.284). Catalysed by S-(hydroxymethyl)glutathione dehydrogenase / alcohol dehydrogenase: Reut_B4000, Reut_B4833, Reut_B5201.
* D-Glucono-1,5-lactone => D-Gluconic acid. D-Glucono-1,5-lactone + H2O <=> D-Gluconic acid (R01519, EC 3.1.1.17). Catalysed by gluconolactonase: Reut_B4613.

Modules complete in this genome
* Serine biosynthesis, glycerate-3P => serine (M00020)
* Cysteine biosynthesis, serine => cysteine (M00021)
* Citrate cycle, first carbon oxidation, oxaloacetate => 2-oxoglutarate (M00010)
* Citrate cycle, second carbon oxidation, 2-oxoglutarate => oxaloacetate (M00011)
* Glyoxylate cycle (M00012)
* Glycolysis, core module involving three-carbon compounds (M00002)
* PRPP biosynthesis, ribose-5P => PRPP (M00005)
* Pentose phosphate pathway, non-oxidative phase, fructose-6P => ribose-5P (M00007)
* Entner-Doudoroff pathway, glucose-6P => glyceraldehyde-3P + pyruvate (M00008)
* Citrate cycle (TCA cycle, Krebs cycle) (M00009)
* Glycine cleavage system (M00621)
* Phosphate acetyltransferase-acetate kinase pathway, acetyl-CoA => acetate (M00579)
* CAM (Crassulacean acid metabolism), dark (M00168)
* Pyruvate oxidation, pyruvate => acetyl-CoA (M00307)
* Methylcitrate cycle (M00982)
